One subsystem of MAG1 (Sahak212/metabolic_models), a genome-scale metabolic model of an organism or community that the file does not name: 3 reactions and 1 gene.

1. rxn04674, EC 2.1.1.163
   S-Adenosyl-L-methionine + Demethylphylloquinone -> H+ + S-Adenosyl-homocysteine + Vitamin K1  (cytosol)
   Genes: gnl_Prokka_MAG1_2_1920625_1921575

2. S-adenosylmethione:2-demthylmenaquinole methyltransferase (menaquinone 8), EC 2.1.1.163
   S-Adenosyl-L-methionine + 2-Demethylmenaquinol 8 -> H+ + S-Adenosyl-homocysteine + Menaquinol 8  (cytosol)
   Genes: gnl_Prokka_MAG1_2_1920625_1921575

3. RXN-9220, EC 2.1.1.163
   S-Adenosyl-L-methionine + 2-[(2E,6E,10E,14E,18E)-3,7,11,15,19,23-hexamethyltetracosa-2,6,10,14,18,22-hexaen-1-yl]naphthalene-1,4-diol -> H+ + S-Adenosyl-homocysteine + Menaquinol6  (cytosol)
   Genes: gnl_Prokka_MAG1_2_1920625_1921575

Subsystem: menaquinol-11 biosynthesis